33945.8 (emmamglass/ProbioticsAndWomensHealth): Peptidoglycan biosynthesis
Organism: Enterococcus avium
7 reactions and 12 genes.
The model file names no subsystems; reactions are grouped by the subsystem or pathway that their identifiers have in BiGG, VMH, KEGG or MetaCyc, so a group may be only a fragment of its pathway.
Gene identifiers with a prefix, such as efa:EF0796, appear to be sequence matches in KEGG and can belong to other species.

1. Undecaprenyl-diphosphate phosphohydrolase (rxn03901_c), EC 3.6.1.27
   Bactoprenyl diphosphate + H2O -> Undecaprenylphosphate + Phosphate + 2 H+  (cytosol)
   Genes: efa:EF0796 or sst:SSUST3_1538 or eav:EH197_15670 or tab:CIG75_17725 or eft:M395_11980

2. Udpmurac(Oyl-L-Ala-D-Gamma-Glu-L-Lys-D-Ala-D-Ala):Undecaprenyl-Phosphate Phospho-N-Acetylmuramoyl-Pentapeptide-Transferase (rxn03903_c), EC 2.7.8.13
   UDPMurAc(oyl-L-Ala-D-gamma-Glu-L-Lys-D-Ala-D-Ala) + Undecaprenylphosphate <-> MurAc(oyl-L-Ala-D-gamma-Glu-L-Lys-D-Ala-D-Ala)-diphospho- undecaprenol + UMP  (cytosol)
   Genes: eav:EH197_19100

3. Udp-N-Acetylmuramoyl-L-Alanyl-Gamma-D-Glutamyl-Meso-2,6-Diaminopimeloyl-D-Alanyl-D-Alanine:Undecaprenyl-Phosphate Phospho-N-Acetylmuramoyl-Pentapeptide-Transferase (rxn03904_c), EC 2.7.8.13
   Undecaprenylphosphate + UDP-N-acetylmuramoyl-L-alanyl-D-glutamyl-6-carboxy-L-lysyl-D-alanyl- D-alanine <-> UMP + Undecaprenyl-diphospho-N-acetylmuramoyl-L-alanyl-D-glutamyl-meso-2-6-diaminopimeloyl-D-alanyl-D-alanine  (cytosol)
   Genes: eav:EH197_19100

4. Udp-N-Acetyl-D-Glucosamine:Undecaprenyl-Diphospho-N-Acetylmuramoyl-L-Alanyl-Gamma-D-Glutamyl-Meso-2,6-Diaminopimeloyl-D-Alanyl-D-Alanine 4-Beta-N-Acetylglucosaminlytransferase (rxn03408_c), EC 2.4.1.227
   Undecaprenyl-diphospho-N-acetylmuramoyl-L-alanyl-D-glutamyl-meso-2-6-diaminopimeloyl-D-alanyl-D-alanine + UDP-N-acetylglucosamine <-> Undecaprenyl-diphospho-N-acetylmuramoyl--N-acetylglucosamine-L-ala-D-glu-meso-2-6-diaminopimeloyl-D-ala-D-ala + UDP  (cytosol)
   Genes: eav:EH197_19090

5. Udp-N-Acetyl-D-Glucosamine:N-Acetyl-Alpha-D-Muramyl(Oyl-L-Ala-Gamma-D-Glu-L-Lys-D-Ala-D-Ala)-Diphosphoundecaprenol 4-Beta-N-Acetylglucosaminlytransferase (rxn03933_c), EC 2.4.1.227
   MurAc(oyl-L-Ala-D-gamma-Glu-L-Lys-D-Ala-D-Ala)-diphospho- undecaprenol + UDP-N-acetylglucosamine <-> Undecaprenyl-diphospho-N-acetylmuramoyl-(N-acetylglucosamine)-L-alanyl-gamma-D-glutamyl-L-lysyl-D-alanyl-D-alanine + UDP  (cytosol)
   Genes: eav:EH197_19090

6. Udp-N-Acetylmuramoyl-L-Alanyl-D-Glutamate:L-Lysine Gamma-Ligase (Adp-Forming) (rxn02009_c), EC 6.3.2.7
   UDP-N-acetylmuramoyl-L-alanyl-D-glutamate + ATP + L-Lysine -> UDP-N-acetylmuramoyl-L-alanyl-D-glutamyl-L-lysine + ADP + Phosphate + H+  (cytosol)
   Genes: eav:EH197_22045

7. Udp-N-Acetylmuramoyl-L-Alanyl-D-Glutamyl-L-Lysine:Alanyl-D-Alanine Ligase (Adp-Forming) (rxn03140_c), EC 6.3.2.10
   UDP-N-acetylmuramoyl-L-alanyl-D-glutamyl-L-lysine + ATP + Ala-Ala <-> UDP-N-acetylmuramoyl-L-alanyl-D-glutamyl-L-lysyl-D-alanyl-D-alanine + ADP + Phosphate + H+  (cytosol)
   Genes: halk:CUU95_12670 or eav:EH197_08120 or hmo:HM1_1592 or net:Neut_0908